# Cardiolipin Biosynthesis CL(15:0/19:0/i-22:0/25:0) (PW305793)

Organism: Mus musculus
Category: Metabolic
Propagated by homology from PW223819

## Reactions among these elements
1. Dihydroxyacetone phosphate + NADH => Glycerol 3-phosphate + NAD; catalyst: Glycerol-3-phosphate dehydrogenase [NAD(+)], cytoplasmic (Gpd1)
2. CDP-DG(15:0/15:0) + Glycerol 3-phosphate => PGP(15:0/15:0) + Cytidine monophosphate; catalyst: CDP-diacylglycerol--glycerol-3-phosphate 3-phosphatidyltransferase, mitochondrial

## Proteins
Glycerol-3-phosphate dehydrogenase [NAD(+)], cytoplasmic (Gpd1, P13707); Glycerol-3-phosphate dehydrogenase [NAD(+)], cytoplasmic (Gpd1, Q5DTS5); 1-Acyl-sn-glycerol-3-phosphate acyltransferase epsilon (Agpat5, Q9D1E8); 1-acyl-sn-glycerol-3-phosphate acyltransferase epsilon (Agpat5, Q8CGN6); Phosphatidate cytidylyltransferase 2 (Cds2, Q99L43); Phosphatidate cytidylyltransferase 2 (Cds2, Q6NSU1); CDP-diacylglycerol--glycerol-3-phosphate 3-phosphatidyltransferase, mitochondrial (Pgs1, Q8BHF7); CDP-diacylglycerol--glycerol-3-phosphate 3-phosphatidyltransferase, mitochondrial (Pgs1, Q8R4R7); Phosphatidylglycerophosphatase and protein-tyrosine phosphatase 1 (Ptpmt1, Q66GT5); Phosphatidylglycerophosphatase and protein-tyrosine phosphatase 1 (Ptpmt1, Q9D622); Glycerol-3-phosphate acyltransferase; Cardiolipin synthase

## Genes in the diagram
Gpam, Crls1

## Metabolites
CDP-DG(15:0/15:0); Coenzyme A; Cytidine monophosphate; Cytidine triphosphate; Dihydroxyacetone phosphate; Glycerol 3-phosphate; Hydrogen Ion; LysoPA(15:0/0:0); NAD; NADH; Oleoyl-CoA; PA(15:0/15:0); PG(16:0/16:0); PGP(15:0/15:0); Phosphate; Pyrophosphate; Tetradecanoyl-CoA ; Water

## Description
Cardiolipin (CL) is an important component of the inner mitochondrial membrane where it constitutes about 20% of the total lipid composition. It is essential for the optimal function of numerous enzymes that are involved in mitochondrial energy metabolism (Wikipedia). Cardiolipin biosynthesis occurs mainly in the mitochondria, but there also exists an alternative synthesis route for CDP-diacylglycerol that takes place in the endoplasmic reticulum. This second route may supplement this pathway. All membrane-localized enzymes are coloured dark green in the image. First, dihydroxyacetone phosphate (or glycerone phosphate) from glycolysis is used by the cytosolic enzyme glycerol-3-phosphate dehydrogenase [NAD(+)] to synthesize sn-glycerol 3-phosphate. Second, the mitochondrial outer membrane enzyme glycerol-3-phosphate acyltransferase esterifies an acyl-group to the sn-1 position of sn-glycerol 3-phosphate to form 1-acyl-sn-glycerol 3-phosphate (lysophosphatidic acid or LPA). Third, the enzyme 1-acyl-sn-glycerol-3-phosphate acyltransferase converts LPA into phosphatidic acid (PA or 1,2-diacyl-sn-glycerol 3-phosphate) by esterifying an acyl-group to the sn-2 position of the glycerol backbone. PA is then transferred to the inner mitochondrial membrane to continue cardiolipin synthesis. Fourth, magnesium-dependent phosphatidate cytidylyltransferase catalyzes the conversion of PA into CDP-diacylglycerol. Fifth, CDP-diacylglycerol--glycerol-3-phosphate 3-phosphatidyltransferase synthesizes phosphatidylglycerophosphate (PGP). Sixth, phosphatidylglycerophosphatase and protein-tyrosine phosphatase dephosphorylates PGP to form phosphatidylglycerol (PG). Last, cardiolipin synthase catalyzes the synthesis of cardiolipin by transferring a phosphatidyl group from a second CDP-diacylglycerol to PG. It requires a divalent metal cation cofactor.